A KEGG organism pathway
Organism: Desulfatibacillum aliphaticivorans (Prokaryotes > Bacteria > Thermodesulfobacteriota > Desulfatibacillum)
Genes are placed on KEGG's reference pathway by orthology. The organism may not use every step.

[Reaction sequence 1]
Step 1: Sulfate => Adenylyl sulfate. ATP + Sulfate <=> Diphosphate + Adenylyl sulfate (R00529, EC 2.7.7.4). Catalysed by sulfate adenylyltransferase: Dalk_1700, Dalk_2445.
Step 2: Adenylyl sulfate => Sulfite. AMP + Sulfite + FAD <=> Adenylyl sulfate + FADH2 (R08553, EC 1.8.99.2). Catalysed by adenylylsulfate reductase, subunit A: Dalk_1569; adenylylsulfate reductase, subunit B: Dalk_1570.
Step 3: Sulfite => Protein-trisulfide. Protein-trisulfide + NAD+ + 3 H2O <=> Protein dithiol + Sulfite + NADH + H+ (R00861, EC 1.8.1.22). Catalysed by dissimilatory sulfite reductase alpha subunit: Dalk_4301; dissimilatory sulfite reductase beta subunit: Dalk_4300.
Step 4: Protein-trisulfide => Hydrogen sulfide. Hydrogen sulfide + Protein dithiol + 2 p-Benzoquinone <=> Protein-trisulfide + 2 Hydroquinone (R13227, EC 1.8.5.10). Catalysed by [DsrC]-trisulfide reductase subunit M: Dalk_0605; [DsrC]-trisulfide reductase subunit K: Dalk_0606; [DsrC]-trisulfide reductase subunit J: Dalk_0607; [DsrC]-trisulfide reductase subunit O: Dalk_0608; [DsrC]-trisulfide reductase subunit P: Dalk_0609.

[Further reactions]
- Hydrogen sulfide => L-Cysteine. O-Acetyl-L-serine + Hydrogen sulfide <=> L-Cysteine + Acetate (R00897, EC 2.5.1.47). Catalysed by cysteine synthase: Dalk_2651.

This pathway is Sulfur cycle - Desulfatibacillum aliphaticivorans.
KEGG pathway dal01320
Class: Pathway map

[Modules complete in this genome]
- Cysteine biosynthesis, serine => cysteine (M00021)
- Dissimilatory sulfate reduction, sulfate => H2S (M00596)
